Cardiolipin Biosynthesis CL(8:0/13:0/14:0/i-19:0) (SMP0227566)

Organism: Homo sapiens
Category: Metabolite Pathway / Metabolic

Description:
Cardiolipin (CL) is an important component of the inner mitochondrial membrane where it constitutes about 20% of the total lipid composition. It is essential for the optimal function of numerous enzymes that are involved in mitochondrial energy metabolism (Wikipedia). Cardiolipin biosynthesis occurs mainly in the mitochondria, but there also exists an alternative synthesis route for CDP-diacylglycerol that takes place in the endoplasmic reticulum. This second route may supplement this pathway. All membrane-localized enzymes are coloured dark green in the image. First, dihydroxyacetone phosphate (or glycerone phosphate) from glycolysis is used by the cytosolic enzyme glycerol-3-phosphate dehydrogenase [NAD(+)] to synthesize sn-glycerol 3-phosphate. Second, the mitochondrial outer membrane enzyme glycerol-3-phosphate acyltransferase esterifies an acyl-group to the sn-1 position of sn-glycerol 3-phosphate to form 1-acyl-sn-glycerol 3-phosphate (lysophosphatidic acid or LPA). Third, the enzyme 1-acyl-sn-glycerol-3-phosphate acyltransferase converts LPA into phosphatidic acid (PA or 1,2-diacyl-sn-glycerol 3-phosphate) by esterifying an acyl-group to the sn-2 position of the glycerol backbone. PA is then transferred to the inner mitochondrial membrane to continue cardiolipin synthesis. Fourth, magnesium-dependent phosphatidate cytidylyltransferase catalyzes the conversion of PA into CDP-diacylglycerol. Fifth, CDP-diacylglycerol--glycerol-3-phosphate 3-phosphatidyltransferase synthesizes phosphatidylglycerophosphate (PGP). Sixth, phosphatidylglycerophosphatase and protein-tyrosine phosphatase dephosphorylates PGP to form phosphatidylglycerol (PG). Last, cardiolipin synthase catalyzes the synthesis of cardiolipin by transferring a phosphatidyl group from a second CDP-diacylglycerol to PG. It requires a divalent metal cation cofactor.

Proteins:
Glycerol-3-phosphate dehydrogenase [NAD(+)], cytoplasmic (GPD1, P21695); 1-Acyl-sn-glycerol-3-phosphate acyltransferase epsilon (AGPAT5, Q9NUQ2); Phosphatidate cytidylyltransferase 2 (CDS2, O95674); CDP-diacylglycerol--glycerol-3-phosphate 3-phosphatidyltransferase, mitochondrial (PGS1, Q32NB8); Phosphatidylglycerophosphatase and protein-tyrosine phosphatase 1 (PTPMT1, Q8WUK0); Cardiolipin synthase (CRLS1, Q9UJA2); Glycerol-3-phosphate acyltransferase

Genes in the diagram:
GPAM

Metabolites:
Coenzyme A; Cytidine monophosphate; Cytidine triphosphate; Dihydroxyacetone phosphate; Glycerol 3-phosphate; Hydrogen Ion; LysoPA(8:0/0:0); NAD; NADH; Octanoyl-CoA; PA(8:0/13:0); PG(16:0/16:0); Phosphate; Pyrophosphate; Tridecanoyl-CoA; Water

Reactions among these elements:
1. Dihydroxyacetone phosphate + NADH => Glycerol 3-phosphate + NAD; catalyst: Glycerol-3-phosphate dehydrogenase [NAD(+)], cytoplasmic (GPD1)
2. Octanoyl-CoA + Glycerol 3-phosphate => Coenzyme A + LysoPA(8:0/0:0); catalyst: Glycerol-3-phosphate acyltransferase (GPAM)
3. LysoPA(8:0/0:0) + Tridecanoyl-CoA => Coenzyme A + PA(8:0/13:0); catalyst: 1-Acyl-sn-glycerol-3-phosphate acyltransferase epsilon

References:
PMID 16678169, PMID 21173190, PMID 22409430, PMID 18238778, PMID 24549054, PMID 7772607, PMID 14702039, PMID 17974005